Path2Models BMID000000140668: Zeatin biosynthesis
Organism: Arthrobacter aurescens (strain TC1)
1 reaction and 1 gene.
The model assigns no subsystems; reactions are grouped by the KEGG pathway of their KEGG reaction, so a group may be only a fragment of its pathway. Arrows are two-way because the pipeline did not curate directions.

1. delta2-isopentenyl-diphosphate:tRNA isopentenyltransferase, EC 2.5.1.75, 2.5.1.8
   Dimethylallyl diphosphate + polynucleotide ⇌ diphosphate(3-) + tRNA containing 6-isopentenyladenosine  (intracellular)
   Genes: AAur_1597